One subsystem of Model Exported from COBRA Toolbox (hongzhonglu/yeast_GEM_multi_omics_analysis), a genome-scale metabolic model of Saccharomyces cerevisiae S288C: 6 reactions.

reaction | equation | compartment | EC | gene rule | PMID
H2O transport, cytoplasm-Golgi membrane | H2O (s_0803) <=> H2O (s_2994) | cytoplasm | - | - | -
phosphate transport, cytoplasm-Golgi membrane | phosphate (s_1322) <=> phosphate (s_2995) | cytoplasm | - | - | -
H+ transport, cytoplasm-Golgi membrane | H+ (s_0794) <=> H+ (s_3146) | cytoplasm | - | - | -
carbon dioxide transport, cytoplasm-Golgi membrane | carbon dioxide (s_0456) <=> carbon dioxide (s_3147) | cytoplasm | - | - | -
ATP transport, cytoplasm-Golgi membrane | ATP (s_0434) <=> ATP (s_3359) | cytoplasm | - | - | -
ADP transport, cytoplasm-Golgi membrane | ADP (s_0394) <=> ADP (s_3360) | cytoplasm | - | - | -

Subsystem: Transport [c, gm]